AGORA2 Acinetobacter baumannii ABNIH19: Pyrimidine synthesis
Organism: Acinetobacter baumannii ABNIH19
9 reactions and 17 genes.

- 2 ATP + L-glutamine + H2O + Bicarbonate -> 2 ADP + Carbamoyl phosphate + L-glutamate + 2 H+ + phosphate in the cytosol. Carbamoyl-Phosphate Synthase (Glutamine-Hydrolysing) (EC 6.3.5.5), encoded by 1094483.3.2732_4.peg or 1094483.3.2733_1.peg.
- L-aspartate + Carbamoyl phosphate -> N-Carbamoyl-L-aspartate + H+ + phosphate in the cytosol. aspartate carbamoyltransferase (EC 2.1.3.2), encoded by 1094483.3.1623_5.peg.
- (S)-dihydroorotate + H2O <-> N-Carbamoyl-L-aspartate + H+ in the cytosol. Dihydroorotase (EC 3.5.2.3), encoded by 1094483.3.1622_6.peg or 1094483.3.3392_6.peg.
- ATP + L-glutamine + H2O + UTP -> ADP + CTP + L-glutamate + 2 H+ + phosphate in the cytosol. CTP Synthase (Glutamine) (EC 6.3.4.2), encoded by 1094483.3.1687_19.peg.
- (S)-dihydroorotate + Ubiquinone-8 -> Orotate + Ubiquinol-8 in the cytosol. dihydoorotic acid dehydrogenase (quinone8) (EC 1.3.5.2), encoded by 1094483.3.1457_7.peg.
- Orotate + 5-Phospho-alpha-D-ribose 1-diphosphate -> Orotidine 5-phosphate + Diphosphate in the cytosol. Orotidine-5-phosphate pyrophosphate phosphoribosyltransferase (EC 2.4.2.10), encoded by 1094483.3.1143_13.peg.
- H+ + Orotidine 5-phosphate -> CO2 + UMP in the cytosol. Orotidine-5-Phosphate Decarboxylase (EC 4.1.1.23), encoded by 1094483.3.2429_14.peg.
- (S)-dihydroorotate + Menaquinone 8 -> Menaquinol 8 + Orotate in the cytosol. dihydroorotic acid (menaquinone-8) (EC 1.3.5.2), encoded by 1094483.3.1457_7.peg.
- alpha-D-Ribose 5-phosphate + uracil <-> H2O + Pseudouridine 5-phosphate in the cytosol. yUMP synthetase (EC 4.2.1.70), encoded by (ABNIH19_RS33065 and (ABNIH19_RS23320 or ABNIH19_RS22205)) or (ABNIH19_RS24570 and ABNIH19_RS22310 and unknown genes and ABNIH19_RS24720 and (ABNIH19_RS23210 or ABNIH19_RS34565)).

Genes: 1094483.3.1623_5.peg, 1094483.3.2732_4.peg, 1094483.3.2733_1.peg, 1094483.3.1687_19.peg, 1094483.3.1457_7.peg, 1094483.3.1622_6.peg, 1094483.3.3392_6.peg, 1094483.3.2429_14.peg, 1094483.3.1143_13.peg, ABNIH19_RS33065, ABNIH19_RS23320, ABNIH19_RS22205, ABNIH19_RS24570, ABNIH19_RS22310, ABNIH19_RS24720, ABNIH19_RS23210, ABNIH19_RS34565